One subsystem of Path2Models BMID000000142215, a genome-scale metabolic model of Listeria monocytogenes L312: 3 reactions and 3 genes.
The model assigns no subsystems; reactions are grouped by the KEGG pathway of their KEGG reaction, so a group may be only a fragment of its pathway. Arrows are two-way because the pipeline did not curate directions.

reaction | equation | compartment | EC | gene rule | PMID
acetaldehyde:NAD+ oxidoreductase (CoA-acetylating) | H(+) + NADH(2-) + acetyl-CoA(4-) <-> CoA + acetaldehyde + NAD(+) | intracellular | 1.2.1.10 | LMOL312_1636 | -
propanal:NAD+ oxidoreductase (CoA-acylating) | H(+) + NADH(2-) + propionyl-CoA(4-) <-> CoA + NAD(+) + propanal | intracellular | 1.2.1.10, 1.2.1.27 | LMOL312_1152 | -
2-Hydroxy-5-methyl-cis,cis-muconate 2-Oxo-5-methyl-cis-muconate isomerase | 2-Hydroxy-5-methyl-cis,cis-muconate <-> 5-methyl-2-oxo-3-hexene-1,6-dioate | intracellular | 5.3.2.- | LMOL312_2523 | -

Genes: LMOL312_1636, LMOL312_1152, LMOL312_2523

Subsystem: Xylene degradation